Cofactor and Prosthetic Group Biosynthesis in an organism or community that the file does not name
Subsystem of Halomonas_RASTV3 (EnuhBlaise/Halomonas-elongata-Genome-Scale-Model), a genome-scale metabolic model of an organism or community that the file does not name. It holds 146 reactions and 143 genes.
The model file names no subsystems; reactions are grouped by the subsystem or pathway that their identifiers have in BiGG, VMH, KEGG or MetaCyc, so a group may be only a fragment of its pathway.

1. 4-amino-4-deoxychorismate synthase, EC 2.6.1.85
   Chorismate + L-Glutamine → 4-amino-4-deoxychorismate + L-Glutamate  (cytosol)
   Genes: fig_6666666_879901_peg_522 or (fig_6666666_879901_peg_2922 and fig_6666666_879901_peg_522)

2. 4-aminobenzoate synthase, EC 4.1.3.38
   4-amino-4-deoxychorismate → 4-Aminobenzoate + H+ + Pyruvate  (cytosol)
   Genes: fig_6666666_879901_peg_1980 or fig_6666666_879901_peg_1981

3. 1-deoxy-D-xylulose 5-phosphate synthase, EC 2.2.1.7
   Glyceraldehyde 3-phosphate + H+ + Pyruvate → CO2 + 1-deoxy-D-xylulose 5-phosphate  (cytosol)
   Genes: fig_6666666_879901_peg_2983

4. 1-deoxy-D-xylulose reductoisomerase, EC 1.1.1.267
   1-deoxy-D-xylulose 5-phosphate + H+ + NADPH → 2-C-methyl-D-erythritol 4-phosphate + NADP+  (cytosol)
   Genes: fig_6666666_879901_peg_1735

5. 2-C-methyl-D-erythritol 4-phosphate cytidylyltransferase, EC 2.7.7.60
   2-C-methyl-D-erythritol 4-phosphate + CTP + H+ → 4-(cytidine 5'-diphospho)-2-C-methyl-D-erythritol + Diphosphate  (cytosol)
   Genes: fig_6666666_879901_peg_2722

6. 4-(cytidine 5'-diphospho)-2-C-methyl-D-erythritol kinase, EC 2.7.1.148
   4-(cytidine 5'-diphospho)-2-C-methyl-D-erythritol + ATP → 2-phospho-4-(cytidine 5'-diphospho)-2-C-methyl-D-erythritol + ADP + H+  (cytosol)
   Genes: fig_6666666_879901_peg_3715

7. 2-C-methyl-D-erythritol 2,4-cyclodiphosphate synthase, EC 4.6.1.12
   2-phospho-4-(cytidine 5'-diphospho)-2-C-methyl-D-erythritol → 2-C-methyl-D-erythritol 2,4-cyclodiphosphate + CMP  (cytosol)
   Genes: fig_6666666_879901_peg_2723

8. Pyridoxine 5'-phosphate synthase
   1-deoxy-D-xylulose 5-phosphate + NAD+ + O-Phospho-4-hydroxy-L-threonine → CO2 + H+ + 2 H2O + NADH + Pyridoxine 5'-phosphate + Phosphate  (cytosol)
   Genes: fig_6666666_879901_peg_1818 and fig_6666666_879901_peg_2442

9. Pyridoxine 5'-phosphate oxidase, EC 1.4.3.5
   O2 + Pyridoxine 5'-phosphate → Hydrogen peroxide + Pyridoxal 5'-phosphate  (cytosol)
   Genes: fig_6666666_879901_peg_1997 or fig_6666666_879901_peg_229

10. D-alanine transaminase
   D-Alanine + Pyridoxal 5'-phosphate → Pyridoxamine 5'-phosphate + Pyruvate  (cytosol)
   Genes: fig_6666666_879901_peg_2740

11. Pyridoxamine 5'-phosphate oxidase, EC 1.4.3.5
   H2O + O2 + Pyridoxamine 5'-phosphate → Hydrogen peroxide + Ammonium + Pyridoxal 5'-phosphate  (cytosol)
   Genes: fig_6666666_879901_peg_1997 or fig_6666666_879901_peg_229

12. Alanine transaminase
   L-Alanine + Pyridoxal 5'-phosphate → Pyridoxamine 5'-phosphate + Pyruvate  (cytosol)
   Genes: fig_6666666_879901_peg_2740

13. Pyridoxal 5-phosphate phosphatase, EC 3.1.3.74
   H2O + Pyridoxal 5'-phosphate → Phosphate + Pyridoxal  (cytosol)
   Genes: fig_6666666_879901_peg_3540

14. Pyridoxal kinase, EC 2.7.1.35
   ATP + Pyridoxal → ADP + H+ + Pyridoxal 5'-phosphate  (cytosol)

15. Thiazole phosphate synthesis
   ATP + L-Cysteine + 1-deoxy-D-xylulose 5-phosphate + L-Tyrosine → 4-Methyl-5-(2-phosphoethyl)-thiazole + L-Alanine + AMP + CO2 + H+ + H2O + Diphosphate + 4-Hydroxy-benzyl alcohol  (cytosol)
   Genes: fig_6666666_879901_peg_1123 or fig_6666666_879901_peg_1441 or fig_6666666_879901_peg_2232 or fig_6666666_879901_peg_2757 or (fig_6666666_879901_peg_1123 and fig_6666666_879901_peg_1412) or (fig_6666666_879901_peg_1412 and fig_6666666_879901_peg_3708) or (fig_6666666_879901_peg_1123 and fig_6666666_879901_peg_1412 and fig_6666666_879901_peg_3708) or (fig_6666666_879901_peg_1705 and fig_6666666_879901_peg_2161 and fig_6666666_879901_peg_514 and fig_6666666_879901_peg_665)

16. Thiamine-phosphate diphosphorylase, EC 2.5.1.3
   2-Methyl-4-amino-5-hydroxymethylpyrimidine diphosphate + 4-Methyl-5-(2-phosphoethyl)-thiazole + H+ → Diphosphate + Thiamin monophosphate  (cytosol)
   Genes: fig_6666666_879901_peg_3190

17. Thiamine-phosphate kinase, EC 2.7.4.16
   ATP + Thiamin monophosphate → ADP + Thiamine diphosphate  (cytosol)
   Genes: fig_6666666_879901_peg_1123 or fig_6666666_879901_peg_2757

18. Thiamin pyrophosphatase, EC 3.6.1.15
   H2O + Thiamine diphosphate → H+ + Phosphate + Thiamin monophosphate  (cytosol)
   Genes: fig_6666666_879901_peg_3586

19. Thiazole phosphate synthesis
   ATP + Dehydroglycine + 1-deoxy-D-xylulose 5-phosphate + H+ + IscS with bound sulfur + NADPH → 4-Methyl-5-(2-phosphoethyl)-thiazole + AMP + CO2 + 2 H2O + IscS sulfur acceptor protein + NADP+ + Diphosphate  (cytosol)
   Genes: fig_6666666_879901_peg_3190 or (fig_6666666_879901_peg_1123 and fig_6666666_879901_peg_1412) or (fig_6666666_879901_peg_1412 and fig_6666666_879901_peg_3708) or (fig_6666666_879901_peg_3028 and fig_6666666_879901_peg_3190) or (fig_6666666_879901_peg_1123 and fig_6666666_879901_peg_1412 and fig_6666666_879901_peg_3708)

20. ISC Cysteine desulfuration
   L-Cysteine + IscS sulfur acceptor protein → L-Alanine + IscS with bound sulfur  (cytosol)
   Genes: fig_6666666_879901_peg_1412

21. ISC [2Fe-2S] regeneration
   [2Fe-1S] desulfurated iron-sulfur cluster + IscS with bound sulfur + IscU scaffold protein → 4 H+ + IscS sulfur acceptor protein + IscU with bound [2Fe-2S] cluster  (cytosol)
   Genes: fig_6666666_879901_peg_1412

22. ISC [2Fe-2S] Synthesis II
   FADH2 + 2 Fe2+ + 2 IscS with bound sulfur + IscU with bound [2Fe-2S] cluster → FAD + 6 H+ + 2 IscS sulfur acceptor protein + IscU with two bound [2Fe-2S] clusters  (cytosol)
   Genes: fig_6666666_879901_peg_1412

23. ISC [4Fe-4S] Reduction
   FADH2 + 2 H+ + IscU with two bound [2Fe-2S] clusters → FAD + IscU with bound [4Fe-4S] cluster  (cytosol)

24. ISC [4Fe-4S] Transfer
   4 H+ + IscU with bound [4Fe-4S] cluster → [4Fe-4S] iron-sulfur cluster + IscU scaffold protein  (cytosol)
   Genes: fig_6666666_879901_peg_1413

25. Lipoate synthase
   [4Fe-4S] iron-sulfur cluster + 2 S-Adenosyl-L-methionine + H+ + NAD+ + Octanoate (protein bound) → [2Fe-2S] iron-sulfur cluster + 2 5'-Deoxyadenosine + 2 Fe2+ + Lipoate (protein bound) + 2 L-Methionine + NADH  (cytosol)
   Genes: fig_6666666_879901_peg_126

26. Biotin synthase
   [2Fe-2S] iron-sulfur cluster + S-Adenosyl-L-methionine + Dethiobiotin → [2Fe-1S] desulfurated iron-sulfur cluster + Biotin + 5'-Deoxyadenosine + H+ + L-Methionine  (cytosol)
   Genes: fig_6666666_879901_peg_2324

27. SUF [2Fe-2S] regeneration
   [2Fe-1S] desulfurated iron-sulfur cluster + ATP + H2O + SufBCD scaffold complex + SufSE with bound sulfur → ADP + 5 H+ + Phosphate + SufBCD with bound [2Fe-2S] cluster + SufSE sulfur acceptor complex  (cytosol)
   Genes: (fig_6666666_879901_peg_214 and fig_6666666_879901_peg_2549 and fig_6666666_879901_peg_2550) or (fig_6666666_879901_peg_214 and fig_6666666_879901_peg_2548 and fig_6666666_879901_peg_2549 and fig_6666666_879901_peg_2550) or (fig_6666666_879901_peg_214 and fig_6666666_879901_peg_2549 and fig_6666666_879901_peg_2550 and fig_6666666_879901_peg_2551) or (fig_6666666_879901_peg_214 and fig_6666666_879901_peg_2548 and fig_6666666_879901_peg_2549 and fig_6666666_879901_peg_2550 and fig_6666666_879901_peg_2551)

28. SUF [2Fe-2S] Synthesis II
   ATP + FADH2 + 2 Fe2+ + H2O + SufBCD with bound [2Fe-2S] cluster + 2 SufSE with bound sulfur → ADP + FAD + 7 H+ + Phosphate + SufBCD with two bound [2Fe-2S] clusters + 2 SufSE sulfur acceptor complex  (cytosol)
   Genes: (fig_6666666_879901_peg_214 and fig_6666666_879901_peg_2549 and fig_6666666_879901_peg_2550) or (fig_6666666_879901_peg_214 and fig_6666666_879901_peg_2548 and fig_6666666_879901_peg_2549 and fig_6666666_879901_peg_2550) or (fig_6666666_879901_peg_214 and fig_6666666_879901_peg_2549 and fig_6666666_879901_peg_2550 and fig_6666666_879901_peg_2551) or (fig_6666666_879901_peg_214 and fig_6666666_879901_peg_2548 and fig_6666666_879901_peg_2549 and fig_6666666_879901_peg_2550 and fig_6666666_879901_peg_2551)

29. SUF [4Fe-4S] Reduction
   FADH2 + 2 H+ + SufBCD with two bound [2Fe-2S] clusters → FAD + SufBCD with bound [4Fe-4S] cluster  (cytosol)
   Genes: (fig_6666666_879901_peg_2549 and fig_6666666_879901_peg_2550) or (fig_6666666_879901_peg_2548 and fig_6666666_879901_peg_2549 and fig_6666666_879901_peg_2550)

30. SUF [4Fe-4S] Transfer
   4 H+ + SufBCD with bound [4Fe-4S] cluster → [4Fe-4S] iron-sulfur cluster + SufBCD scaffold complex  (cytosol)
   Genes: fig_6666666_879901_peg_2548 and fig_6666666_879901_peg_2549 and fig_6666666_879901_peg_2550

31. SUF Cysteine desulfuration
   L-Cysteine + SufSE sulfur acceptor complex → L-Alanine + SufSE with bound sulfur  (cytosol)
   Genes: fig_6666666_879901_peg_214 or (fig_6666666_879901_peg_214 and fig_6666666_879901_peg_2551)

32. SUF [2Fe-2S] Transfer
   4 H+ + SufBCD with bound [2Fe-2S] cluster → [2Fe-2S] iron-sulfur cluster + SufBCD scaffold complex  (cytosol)
   Genes: fig_6666666_879901_peg_2548 and fig_6666666_879901_peg_2549 and fig_6666666_879901_peg_2550

33. Biotin synthase, EC 2.8.1.6
   Dethiobiotin + 2 Sulfur ⇌ Biotin + Hydrogen sulfide  (cytosol)

34. 5'-deoxyadenosine nuclosidase
   5'-Deoxyadenosine + H2O → 5'-deoxyribose + Adenine  (cytosol)
   Genes: fig_6666666_879901_peg_1304

35. Ferrochelatase, EC 4.99.1.1
   Fe2+ + Protoporphyrin → 2 H+ + Protoheme  (cytosol)
   Genes: fig_6666666_879901_peg_1781

36. Heme O synthase, EC 2.5.1.-
   Farnesyl diphosphate + H2O + Protoheme → Heme O + Diphosphate  (cytosol)
   Genes: fig_6666666_879901_peg_2221 or fig_6666666_879901_peg_310

37. Sirohydrochlorin ferrochelatase, EC 4.99.1.4
   Fe2+ + Sirohydrochlorin → 3 H+ + Siroheme  (cytosol)
   Genes: fig_6666666_879901_peg_2119 or fig_6666666_879901_peg_60

38. ISC [2Fe-2S] Transfer
   4 H+ + IscU with bound [2Fe-2S] cluster → [2Fe-2S] iron-sulfur cluster + IscU scaffold protein  (cytosol)
   Genes: fig_6666666_879901_peg_1413

39. MoaD sulfuration (nadh, assumed)
   IscS with bound sulfur + MoaD Protein with bound AMP + NADH → AMP + IscS sulfur acceptor protein + MoaD Protein with thiocarboxylate + NAD+  (cytosol)
   Genes: fig_6666666_879901_peg_1412

40. Molybdopterin synthase
   Cyclic pyranopterin monophosphate + Cu2+ + 2 MoaD Protein with thiocarboxylate → 5 H+ + 2 MoaD Protein with carboxylate + Molybdopterin  (cytosol)
   Genes: fig_6666666_879901_peg_1029

41. Molybdopterin synthase sulfurylase
   ATP + H+ + MoaD Protein with carboxylate → MoaD Protein with bound AMP + Diphosphate  (cytosol)
   Genes: fig_6666666_879901_peg_1441 or fig_6666666_879901_peg_3708

42. Molybdopterin adenylyltransferase, EC 2.7.7.75
   ATP + H+ + Molybdopterin → Adenylated molybdopterin + Diphosphate  (cytosol)
   Genes: fig_6666666_879901_peg_234

43. Bis-molybdenum cofactor synthase
   Molybdenum cofactor + Adenylated molybdopterin → AMP + Bis-molybdenum cofactor + Cu2+  (cytosol)
   Genes: fig_6666666_879901_peg_235

44. Bis-molybdopterin guanine dinucleotide synthase (single GDP)
   Bis-molybdenum cofactor + GTP + H+ → Bis-molybdopterin mono-guanine dinucleotide + Diphosphate  (cytosol)
   Genes: fig_6666666_879901_peg_1033 or (fig_6666666_879901_peg_1032 and fig_6666666_879901_peg_1033)

45. Bis-molybdopterin guanine dinucleotide synthase
   Bis-molybdopterin mono-guanine dinucleotide + GTP + H+ → Bis-molybdopterin guanine dinucleotide + Diphosphate  (cytosol)
   Genes: fig_6666666_879901_peg_1033 or (fig_6666666_879901_peg_1032 and fig_6666666_879901_peg_1033)

46. Molybdenum cofactor synthase
   2 H+ + Molybdate + Adenylated molybdopterin → AMP + Cu2+ + H2O + Molybdenum cofactor  (cytosol)
   Genes: fig_6666666_879901_peg_235

47. Dihydrofolate synthase, EC 6.3.2.17
   ATP + Dihydropteroate + L-Glutamate → ADP + 7,8-Dihydrofolate + H+ + Phosphate  (cytosol)
   Genes: fig_6666666_879901_peg_81

48. Dihydrofolate reductase, EC 1.5.1.3
   7,8-Dihydrofolate + H+ + NADPH ⇌ NADP+ + 5,6,7,8-Tetrahydrofolate  (cytosol)
   Genes: fig_6666666_879901_peg_1604 or fig_6666666_879901_peg_1751

49. Gamma-glutamylcysteine synthetase, EC 6.3.2.2
   ATP + L-Cysteine + L-Glutamate → ADP + Gamma-L-Glutamyl-L-cysteine + H+ + Phosphate  (cytosol)
   Genes: fig_6666666_879901_peg_2971

50. Glutathione synthetase, EC 6.3.2.3
   ATP + Gamma-L-Glutamyl-L-cysteine + Glycine → ADP + Reduced glutathione + H+ + Phosphate  (cytosol)
   Genes: fig_6666666_879901_peg_748

51. Formaldehyde glutathione ligase (spontaneous), EC 4.4.1.22
   Formaldehyde + Reduced glutathione ⇌ Hydroxymethylglutathione  (cytosol)
   Genes: none (spontaneous)

52. Formaldehyde dehydrogenase, EC 1.1.1, 1.1.1.284
   Hydroxymethylglutathione + NAD+ ⇌ S-Formylglutathione + H+ + NADH  (cytosol)
   Genes: fig_6666666_879901_peg_428

53. S-Formylglutathione hydralase, EC 3.1.2.12
   S-Formylglutathione + H2O → Formate + Reduced glutathione + H+  (cytosol)
   Genes: fig_6666666_879901_peg_429

54. Glutathione oxidoreductase, EC 1.8.1.7
   Oxidized glutathione + H+ + NADPH ⇌ 2 Reduced glutathione + NADP+  (cytosol)
   Genes: fig_6666666_879901_peg_198

55. Glutamyl-tRNA synthetase, EC 6.1.1.24
   ATP + L-Glutamate + TRNA (Glu) → AMP + L-Glutamyl-tRNA(Glu) + Diphosphate  (cytosol)
   Genes: fig_6666666_879901_peg_3172 or fig_6666666_879901_peg_3512

56. Glutamyl-tRNA reductase, EC 1.2.1.70
   L-Glutamyl-tRNA(Glu) + H+ + NADPH → L-Glutamate 1-semialdehyde + NADP+ + TRNA (Glu)  (cytosol)
   Genes: fig_6666666_879901_peg_3712

57. Glutamate-1-semialdehyde aminotransferase, EC 5.4.3.8
   L-Glutamate 1-semialdehyde ⇌ 5-Amino-4-oxopentanoate  (cytosol)
   Genes: fig_6666666_879901_peg_696

58. Porphobilinogen synthase, EC 4.2.1.24
   2 5-Amino-4-oxopentanoate → H+ + 2 H2O + Porphobilinogen  (cytosol)
   Genes: fig_6666666_879901_peg_1756

59. Hydroxymethylbilane synthase, EC 4.3.1.8
   H2O + 4 Porphobilinogen → Hydroxymethylbilane + 4 Ammonium  (cytosol)
   Genes: fig_6666666_879901_peg_3062

60. Uroporphyrinogen-III synthase, EC 4.2.1.75
   Hydroxymethylbilane → H2O + Uroporphyrinogen III  (cytosol)
   Genes: fig_6666666_879901_peg_3063

61. Uroporphyrinogen methyltransferase, EC 2.1.1.107
   2 S-Adenosyl-L-methionine + Uroporphyrinogen III → 2 S-Adenosyl-L-homocysteine + Dihydrosirohydrochlorin + H+  (cytosol)
   Genes: fig_6666666_879901_peg_2119 or fig_6666666_879901_peg_3064 or fig_6666666_879901_peg_60

62. Sirohydrochlorin dehydrogenase (NAD), EC 1.3.1.76
   Dihydrosirohydrochlorin + NAD+ → H+ + NADH + Sirohydrochlorin  (cytosol)
   Genes: fig_6666666_879901_peg_2119 or fig_6666666_879901_peg_60

63. Uroporphyrinogen decarboxylase (uroporphyrinogen III), EC 4.1.1.37
   4 H+ + Uroporphyrinogen III → 4 CO2 + Coproporphyrinogen III  (cytosol)
   Genes: fig_6666666_879901_peg_2989

64. Coproporphyrinogen oxidase (O2 required), EC 1.3.3.3
   Coproporphyrinogen III + 2 H+ + O2 → 2 CO2 + 2 H2O + Protoporphyrinogen IX  (cytosol)
   Genes: fig_6666666_879901_peg_1428

65. Protoporphyrinogen oxidase (aerobic), EC 1.3.3.4
   1.5 O2 + Protoporphyrinogen IX → 3 H2O + Protoporphyrin  (cytosol)
   Genes: fig_6666666_879901_peg_3710 or fig_6666666_879901_peg_693

66. Oxygen Independent coproporphyrinogen-III oxidase, EC 1.3.99.22
   2 S-Adenosyl-L-methionine + Coproporphyrinogen III → 2 CO2 + 2 5'-Deoxyadenosine + 2 L-Methionine + Protoporphyrinogen IX  (cytosol)
   Genes: fig_6666666_879901_peg_700

67. O-Phospho-4-hydroxy-L-threonine:2-oxoglutarate aminotransferase, EC 2.6.1.52
   L-Glutamate + 2-Oxo-3-hydroxy-4-phosphobutanoate ⇌ 2-Oxoglutarate + O-Phospho-4-hydroxy-L-threonine  (cytosol)
   Genes: fig_6666666_879901_peg_2908

68. 4-Hydroxy-L-threonine synthase, EC 4.2.3.1
   H2O + O-Phospho-4-hydroxy-L-threonine → 4-Hydroxy-L-threonine + Phosphate  (cytosol)
   Genes: fig_6666666_879901_peg_2257

69. S-adenosylmethione:2-demethylmenaquinone methyltransferase
   2-Demethylmenaquinone 8 + S-Adenosyl-L-methionine → S-Adenosyl-L-homocysteine + H+ + Menaquinone 8  (cytosol)
   Genes: fig_6666666_879901_peg_1078 or fig_6666666_879901_peg_1764 or fig_6666666_879901_peg_389

70. L-aspartate oxidase
   L-Aspartate + Menaquinone 8 → H+ + Iminoaspartate + Menaquinol 8  (cytosol)
   Genes: fig_6666666_879901_peg_949

71. Quinolinate synthase, EC 2.5.1.72
   Dihydroxyacetone phosphate + Iminoaspartate → 2 H2O + Phosphate + Quinolinate  (cytosol)
   Genes: fig_6666666_879901_peg_2534

72. Nicotinate-nucleotide diphosphorylase (carboxylating), EC 2.4.2.19
   2 H+ + 5-Phospho-alpha-D-ribose 1-diphosphate + Quinolinate → CO2 + Nicotinate D-ribonucleotide + Diphosphate  (cytosol)
   Genes: fig_6666666_879901_peg_2771

73. 4-amino-2-methyl-5-phosphomethylpyrimidine synthetase
   5-amino-1-(5-phospho-D-ribosyl)imidazole + H2O → 4-Amino-2-methyl-5-phosphomethylpyrimidine + 2 Formate + 4 H+  (cytosol)
   Genes: fig_6666666_879901_peg_2247

74. Phosphomethylpyrimidine kinase, EC 2.7.4.7
   4-Amino-2-methyl-5-phosphomethylpyrimidine + ATP → 2-Methyl-4-amino-5-hydroxymethylpyrimidine diphosphate + ADP  (cytosol)
   Genes: fig_6666666_879901_peg_3047 or fig_6666666_879901_peg_694

75. 2-Methyl-4-amino-5-hydroxymethylpyrimidine diphosphatase
   2-Methyl-4-amino-5-hydroxymethylpyrimidine diphosphate + H2O → 4-Amino-2-methyl-5-phosphomethylpyrimidine + H+ + Phosphate  (cytosol)
   Genes: fig_6666666_879901_peg_3586

76. 4-amino-2-methyl-5-phosphomethylpyrimidine synthetase
   5-amino-1-(5-phospho-D-ribosyl)imidazole + H2O + NAD+ → 4-Amino-2-methyl-5-phosphomethylpyrimidine + 2 Formate + 3 H+ + NADH  (cytosol)
   Genes: fig_6666666_879901_peg_2247

77. 5-amino-6-(5-phosphoribosylamino)uracil reductase, EC 1.1.1.193
   5-Amino-6-(5'-phosphoribosylamino)uracil + H+ + NADPH → 5-Amino-6-(5'-phosphoribitylamino)uracil + NADP+  (cytosol)
   Genes: fig_6666666_879901_peg_2753 or fig_6666666_879901_peg_2947

78. Pyrimidine phosphatase, EC 3.1.3.-
   5-Amino-6-(5'-phosphoribitylamino)uracil + H2O → 4-(1-D-Ribitylamino)-5-aminouracil + Phosphate  (cytosol)
   Genes: fig_6666666_879901_peg_2947

79. Riboflavin synthase, EC 2.5.1.78
   4-(1-D-Ribitylamino)-5-aminouracil + 3,4-dihydroxy-2-butanone 4-phosphate → 6,7-Dimethyl-8-(1-D-ribityl)lumazine + 2 H2O + Phosphate  (cytosol)
   Genes: fig_6666666_879901_peg_1048 or fig_6666666_879901_peg_2755 or fig_6666666_879901_peg_2947

80. Riboflavin synthase, EC 2.5.1.9
   2 6,7-Dimethyl-8-(1-D-ribityl)lumazine → 4-(1-D-Ribitylamino)-5-aminouracil + Riboflavin  (cytosol)
   Genes: fig_6666666_879901_peg_2947

81. Flavin reductase, EC 1.5.1.41
   H+ + NADPH + Riboflavin → NADP+ + Reduced riboflavin  (cytosol)
   Genes: fig_6666666_879901_peg_1750

82. Flavin reductase (NAD), EC 1.5.1.41
   H+ + NADH + Riboflavin → NAD+ + Reduced riboflavin  (cytosol)
   Genes: fig_6666666_879901_peg_1750

83. Riboflavin kinase, EC 2.7.1.26
   ATP + Riboflavin → ADP + FMN + H+  (cytosol)
   Genes: fig_6666666_879901_peg_339 or fig_6666666_879901_peg_549

84. FMN adenylyltransferase, EC 2.7.7.2
   ATP + FMN + H+ → FAD + Diphosphate  (cytosol)
   Genes: fig_6666666_879901_peg_549

85. FMN reductase, EC 1.5.1.42
   FMN + H+ + NADH → Reduced FMN + NAD+  (cytosol)
   Genes: fig_6666666_879901_peg_1750 or fig_6666666_879901_peg_434

86. FMN reductase, EC 1.5.1.39
   FMN + H+ + NADPH → Reduced FMN + NADP+  (cytosol)
   Genes: fig_6666666_879901_peg_1750

87. Aspartate 1-decarboxylase, EC 4.1.1.15
   L-Aspartate + H+ → Beta-Alanine + CO2  (cytosol)
   Genes: fig_6666666_879901_peg_2059 or fig_6666666_879901_peg_3163

88. Pantothenate synthase, EC 6.3.2.1
   Beta-Alanine + ATP + (R)-Pantoate → AMP + H+ + (R)-Pantothenate + Diphosphate  (cytosol)
   Genes: fig_6666666_879901_peg_3164

89. Pantothenate kinase, EC 2.7.1.33
   ATP + (R)-Pantothenate → D-4'-Phosphopantothenate + ADP + H+  (cytosol)
   Genes: fig_6666666_879901_peg_651

90. Phosphopantothenate-cysteine ligase, EC 6.3.2.5
   D-4'-Phosphopantothenate + CTP + L-Cysteine → N-((R)-4-Phosphopantothenoyl)-L-cysteine + CMP + H+ + Diphosphate  (cytosol)
   Genes: fig_6666666_879901_peg_2287

91. Phosphopantothenoylcysteine decarboxylase, EC 4.1.1.36
   N-((R)-4-Phosphopantothenoyl)-L-cysteine + H+ → CO2 + Pantetheine 4'-phosphate  (cytosol)
   Genes: fig_6666666_879901_peg_2287

92. Pantetheine-phosphate adenylyltransferase, EC 2.7.7.3
   ATP + H+ + Pantetheine 4'-phosphate → Dephospho-CoA + Diphosphate  (cytosol)
   Genes: fig_6666666_879901_peg_3304

93. Dephospho-CoA kinase, EC 2.7.1.24
   ATP + Dephospho-CoA → ADP + CoA + H+  (cytosol)
   Genes: fig_6666666_879901_peg_277

94. L-aspartate oxidase
   L-Aspartate + Ubiquinone-8 → H+ + Iminoaspartate + Ubiquinol-8  (cytosol)
   Genes: fig_6666666_879901_peg_949

95. L-aspartate oxidase, EC 1.5.99
   L-Aspartate + Fumarate → H+ + Iminoaspartate + Succinate  (cytosol)
   Genes: fig_6666666_879901_peg_949

96. L-aspartate oxidase, EC 1.4.3.16
   L-Aspartate + O2 → H+ + Hydrogen peroxide + Iminoaspartate  (cytosol)
   Genes: fig_6666666_879901_peg_949

97. Biotin synthase (ala-L producing)
   L-Cysteine + Dethiobiotin → L-Alanine + Biotin + 2 H+  (cytosol)
   Genes: fig_6666666_879901_peg_2324

98. Biotin synthase, EC 2.8.1.6
   S-Adenosyl-L-methionine + Dethiobiotin + Sulfur → Biotin + 5'-Deoxyadenosine + H+ + L-Methionine  (cytosol)
   Genes: fig_6666666_879901_peg_2324

99. Cobinamide adenyltransferase, EC 2.5.1.17
   ATP + Cobinamide + H+ ⇌ Adenosyl cobinamide + Inorganic triphosphate  (cytosol)
   Genes: fig_6666666_879901_peg_455

100. Cob(I)alamin adenosyltransferase, EC 2.5.1.17
   ATP + Cob(I)alamin + H+ ⇌ Adenosylcobalamin + Inorganic triphosphate  (cytosol)
   Genes: fig_6666666_879901_peg_455

101. Cobinamide adenyltransferase
   ATP + Cobinamide + H2O → Adenosyl cobinamide + Phosphate + Diphosphate  (cytosol)
   Genes: fig_6666666_879901_peg_455

102. Cob(I)alamin adenosyltransferase, EC 2.5.1.17
   ATP + Cob(I)alamin + H2O → Adenosylcobalamin + Phosphate + Diphosphate  (cytosol)
   Genes: fig_6666666_879901_peg_455

103. Chorismate pyruvate lyase, EC 4.1.3.40
   Chorismate → 4-Hydroxybenzoate + Pyruvate  (cytosol)
   Genes: fig_6666666_879901_peg_2391

104. Hydroxybenzoate octaprenyltransferase, EC 2.5.1.39
   4-Hydroxybenzoate + All-trans-Octaprenyl diphosphate → 3-Octaprenyl-4-hydroxybenzoate + Diphosphate  (cytosol)
   Genes: fig_6666666_879901_peg_2392

105. Octaprenyl-hydroxybenzoate decarboxylase, EC 4.1.1.98
   3-Octaprenyl-4-hydroxybenzoate + H+ → 2-Octaprenylphenol + CO2  (cytosol)
   Genes: fig_6666666_879901_peg_1749

106. 2-Octaprenylphenol hydroxylase
   2-Octaprenylphenol + 0.5 O2 → 2-Octaprenyl-6-hydroxyphenol  (cytosol)
   Genes: fig_6666666_879901_peg_1762

107. Cyclic pyranopterin monophosphate synthase, EC 4.1.99.18
   GTP + H2O → Cyclic pyranopterin monophosphate + Diphosphate  (cytosol)
   Genes: fig_6666666_879901_peg_1028 or fig_6666666_879901_peg_1030

108. 3,4-Dihydroxy-2-butanone-4-phosphate synthase, EC 4.1.99.12
   D-Ribulose 5-phosphate → 3,4-dihydroxy-2-butanone 4-phosphate + Formate + H+  (cytosol)
   Genes: fig_6666666_879901_peg_2754 or fig_6666666_879901_peg_3985

109. 2,3-dihydroxybenzoylserine hydrolase
   2,3-dihydroxybenzoylserine + H2O → 2,3-Dihydroxybenzoate + L-Serine  (cytosol)

110. 2,3-dihydroxybenzoate adenylate synthase, EC 2.7.7.58
   2,3-Dihydroxybenzoate + ATP + H+ → (2,3-Dihydroxybenzoyl)adenylate + Diphosphate  (cytosol)
   Genes: fig_6666666_879901_peg_293

111. Enterochelin synthase
   3 (2,3-Dihydroxybenzoyl)adenylate + 3 L-seryl-AMP → 6 AMP + Enterochelin + 9 H+  (cytosol)
   Genes: fig_6666666_879901_peg_2080

112. Enterochelin synthase
   3 (2,3-Dihydroxybenzoyl)adenylate + 3 L-seryl-AMP → 6 AMP + Enterochelin + 6 H+  (cytosol)
   Genes: fig_6666666_879901_peg_2080

113. (L-seryl)adenylate synthase
   ATP + H+ + L-Serine ⇌ Diphosphate + L-seryl-AMP  (cytosol)
   Genes: fig_6666666_879901_peg_2079

114. 1-hydroxy-2-methyl-2-(E)-butenyl 4-diphosphate reductase (dmpp), EC 1.17.1.2
   H+ + 1-hydroxy-2-methyl-2-(E)-butenyl 4-diphosphate + NADH → Dimethylallyl diphosphate + H2O + NAD+  (cytosol)
   Genes: fig_6666666_879901_peg_283

115. Dimethylallyltranstransferase, EC 2.5.1.1
   Dimethylallyl diphosphate + Isopentenyl diphosphate → Geranyl diphosphate + Diphosphate  (cytosol)
   Genes: fig_6666666_879901_peg_2982

116. Geranyltranstransferase, EC 2.5.1.10
   Geranyl diphosphate + Isopentenyl diphosphate → Farnesyl diphosphate + Diphosphate  (cytosol)
   Genes: fig_6666666_879901_peg_2982

117. Octaprenyl pyrophosphate synthase, EC 2.5.1.90
   Farnesyl diphosphate + 5 Isopentenyl diphosphate → All-trans-Octaprenyl diphosphate + 5 Diphosphate  (cytosol)
   Genes: fig_6666666_879901_peg_556

118. 1,4-dihydroxy-2-naphthoate octaprenyltransferase, EC 2.5.1.74
   1,4-Dihydroxy-2-naphthoate + H+ + All-trans-Octaprenyl diphosphate → 2-Demethylmenaquinol 8 + CO2 + Diphosphate  (cytosol)
   Genes: fig_6666666_879901_peg_2342

119. S-adenosylmethione:2-demthylmenaquinole methyltransferase (menaquinone 8), EC 2.1.1.163
   2-Demethylmenaquinol 8 + S-Adenosyl-L-methionine → S-Adenosyl-L-homocysteine + H+ + Menaquinol 8  (cytosol)
   Genes: fig_6666666_879901_peg_1764

120. Undecaprenyl diphosphate synthase, EC 2.5.1, 2.5.1.31, 2.5.1.
   Farnesyl diphosphate + 8 Isopentenyl diphosphate → 8 Diphosphate + Undecaprenyl diphosphate  (cytosol)
   Genes: fig_6666666_879901_peg_1733

121. Isopentenyl-diphosphate D-isomerase, EC 5.3.3.2
   Isopentenyl diphosphate ⇌ Dimethylallyl diphosphate  (cytosol)
   Genes: fig_6666666_879901_peg_1393

122. Erythrose 4-phosphate dehydrogenase, EC 1.2.1.72
   D-Erythrose 4-phosphate + H2O + NAD+ ⇌ 4-Phospho-D-erythronate + 2 H+ + NADH  (cytosol)
   Genes: fig_6666666_879901_peg_1837 or fig_6666666_879901_peg_2894

123. Erythronate 4-phosphate (4per) dehydrogenase, EC 1.1.1.290
   4-Phospho-D-erythronate + NAD+ ⇌ H+ + NADH + 2-Oxo-3-hydroxy-4-phosphobutanoate  (cytosol)
   Genes: fig_6666666_879901_peg_1989

124. FAD reductase, EC 1.5.1.45
   FAD + H+ + NADH → FADH2 + NAD+  (cytosol)
   Genes: fig_6666666_879901_peg_1750 or fig_6666666_879901_peg_3191

125. Fe(III) reduction
   FADH2 + 2 Fe3+ → FAD + 2 Fe2+ + 2 H+  (cytosol)
   Genes: fig_6666666_879901_peg_1750

126. Glutathione hydralase (periplasmic), EC 3.4.19, 3.4.19.13
   Reduced glutathione + H2O → Cys-Gly + L-Glutamate  (periplasm)
   Genes: fig_6666666_879901_peg_515

127. GTP cyclohydrolase I, EC 3.5.4.16
   GTP + H2O → 2-Amino-4-hydroxy-6-(erythro-1,2,3-trihydroxypropyl)dihydropteridine triphosphate + Formate + H+  (cytosol)
   Genes: fig_6666666_879901_peg_1692 or fig_6666666_879901_peg_2327

128. Dihydroneopterin triphosphate pyrophosphatase, EC 3.6.1.67
   2-Amino-4-hydroxy-6-(erythro-1,2,3-trihydroxypropyl)dihydropteridine triphosphate + H2O → Dihydroneopterin monophosphate + H+ + Diphosphate  (cytosol)
   Genes: fig_6666666_879901_peg_1221 or fig_6666666_879901_peg_1611 or fig_6666666_879901_peg_1949 or fig_6666666_879901_peg_2428 or fig_6666666_879901_peg_2794

129. Dihydroneopterin monophosphate dephosphorylase, EC 3.6.1.-
   Dihydroneopterin monophosphate + H2O → Dihydroneopterin + Phosphate  (cytosol)
   Genes: fig_6666666_879901_peg_1221 or fig_6666666_879901_peg_1611 or fig_6666666_879901_peg_2428 or fig_6666666_879901_peg_2794

130. GTP diphosphokinase, EC 2.7.6.5
   ATP + GTP → AMP + Guanosine 3'-diphosphate 5'-triphosphate + H+  (cytosol)
   Genes: fig_6666666_879901_peg_2447

131. Guanosine-5'-triphosphate,3'-diphosphate diphosphatase, EC 3.6.1.40
   Guanosine 3'-diphosphate 5'-triphosphate + H2O → H+ + Phosphate + Guanosine 3',5'-bis(diphosphate)  (cytosol)
   Genes: fig_6666666_879901_peg_1747

132. Guanosine-3',5'-bis(diphosphate) 3'-diphosphatase, EC 3.1.7.2
   H2O + Guanosine 3',5'-bis(diphosphate) → GDP + Diphosphate  (cytosol)
   Genes: fig_6666666_879901_peg_3952

133. Hydroxyethylthiazole kinase, EC 2.7.1.50
   4-Methyl-5-(2-hydroxyethyl)-thiazole + ATP → 4-Methyl-5-(2-phosphoethyl)-thiazole + ADP + H+  (cytosol)
   Genes: fig_6666666_879901_peg_3191

134. Hydroxymethylpyrimidine kinase (ATP), EC 2.7.1.49
   4-Amino-5-hydroxymethyl-2-methylpyrimidine + ATP → 4-Amino-2-methyl-5-phosphomethylpyrimidine + ADP + H+  (cytosol)
   Genes: fig_6666666_879901_peg_2395 or fig_6666666_879901_peg_3047 or fig_6666666_879901_peg_694

135. 1-hydroxy-2-methyl-2-(E)-butenyl 4-diphosphate reductase (ipdp), EC 1.17.1.2
   H+ + 1-hydroxy-2-methyl-2-(E)-butenyl 4-diphosphate + NADH → H2O + Isopentenyl diphosphate + NAD+  (cytosol)
   Genes: fig_6666666_879901_peg_283 or fig_6666666_879901_peg_545

136. Lipoyl(octanoyl) transferase
   H+ + Octanoyl-ACP (n-C8:0ACP) → Acyl carrier protein + Octanoate (protein bound)  (cytosol)
   Genes: fig_6666666_879901_peg_127

137. 3-methyl-2-oxobutanoate hydroxymethyltransferase, EC 2.1.2.11
   3-Methyl-2-oxobutanoate + H2O + 5,10-Methylenetetrahydrofolate → 2-Dehydropantoate + 5,6,7,8-Tetrahydrofolate  (cytosol)
   Genes: fig_6666666_879901_peg_3165

138. 2-dehydropantoate 2-reductase, EC 1.1.1.169
   2-Dehydropantoate + H+ + NADPH → NADP+ + (R)-Pantoate  (cytosol)
   Genes: fig_6666666_879901_peg_1669

139. NAD diphosphatase, EC 3.6.1.9
   H2O + NAD+ → AMP + 2 H+ + NMN  (cytosol)
   Genes: fig_6666666_879901_peg_257 or fig_6666666_879901_peg_2610

140. Nicotinamide-nucleotide adenylyltransferase, EC 2.7.7.18
   ATP + H+ + NMN → NAD+ + Diphosphate  (cytosol)
   Genes: fig_6666666_879901_peg_160

141. NAD kinase, EC 2.7.1.23
   ATP + NAD+ → ADP + H+ + NADP+  (cytosol)
   Genes: fig_6666666_879901_peg_3780

142. NAD synthase (nh3), EC 6.3.1.5
   ATP + Deamino-NAD+ + Ammonium → AMP + H+ + NAD+ + Diphosphate  (cytosol)
   Genes: fig_6666666_879901_peg_2542 or fig_6666666_879901_peg_537

143. Nicotinamidase, EC 3.5.1.19
   H2O + Nicotinamide → Nicotinate + Ammonium  (cytosol)
   Genes: fig_6666666_879901_peg_1387 or fig_6666666_879901_peg_1963 or fig_6666666_879901_peg_2659

144. Naphthoate synthase, EC 4.1.3.36
   O-Succinylbenzoyl-CoA → CoA + 1,4-Dihydroxy-2-naphthoate  (cytosol)

145. Ribosylnicotinamide kinase, EC 2.7.1.22
   ATP + N Ribosylnicotinamide C11H15N2O5 → ADP + H+ + NMN  (cytosol)
   Genes: fig_6666666_879901_peg_1100

146. Tyrosine lyase, EC 4.1.99.19
   S-Adenosyl-L-methionine + NADPH + L-Tyrosine → P-Cresol + 5'-Deoxyadenosine + Dehydroglycine + H+ + L-Methionine + NADP+  (cytosol)
   Genes: fig_6666666_879901_peg_3030

Genes: fig_6666666_879901_peg_3586, fig_6666666_879901_peg_2257, fig_6666666_879901_peg_1304, fig_6666666_879901_peg_1980, fig_6666666_879901_peg_1981, fig_6666666_879901_peg_522, fig_6666666_879901_peg_2922, fig_6666666_879901_peg_2740, fig_6666666_879901_peg_1764, fig_6666666_879901_peg_1078, fig_6666666_879901_peg_389, fig_6666666_879901_peg_2247, fig_6666666_879901_peg_2753, fig_6666666_879901_peg_2947, fig_6666666_879901_peg_2059, fig_6666666_879901_peg_3163, fig_6666666_879901_peg_949, fig_6666666_879901_peg_235, fig_6666666_879901_peg_1033, fig_6666666_879901_peg_1032, fig_6666666_879901_peg_2324, fig_6666666_879901_peg_455, fig_6666666_879901_peg_3715, fig_6666666_879901_peg_2391, fig_6666666_879901_peg_1028, fig_6666666_879901_peg_1030, fig_6666666_879901_peg_1428, fig_6666666_879901_peg_700, fig_6666666_879901_peg_2754, fig_6666666_879901_peg_3985, fig_6666666_879901_peg_293, fig_6666666_879901_peg_1604, fig_6666666_879901_peg_1751, fig_6666666_879901_peg_81, fig_6666666_879901_peg_2342, fig_6666666_879901_peg_2982, fig_6666666_879901_peg_283, fig_6666666_879901_peg_1221, fig_6666666_879901_peg_1611, fig_6666666_879901_peg_2428, fig_6666666_879901_peg_2794, fig_6666666_879901_peg_1949, fig_6666666_879901_peg_277, fig_6666666_879901_peg_1669, fig_6666666_879901_peg_1735, fig_6666666_879901_peg_2983, fig_6666666_879901_peg_1837, fig_6666666_879901_peg_2894, fig_6666666_879901_peg_2080, fig_6666666_879901_peg_1750, fig_6666666_879901_peg_3191, fig_6666666_879901_peg_428, fig_6666666_879901_peg_1781, fig_6666666_879901_peg_549, fig_6666666_879901_peg_434, fig_6666666_879901_peg_696, fig_6666666_879901_peg_2971, fig_6666666_879901_peg_3712, fig_6666666_879901_peg_3172, fig_6666666_879901_peg_3512, fig_6666666_879901_peg_198, fig_6666666_879901_peg_515, fig_6666666_879901_peg_748, fig_6666666_879901_peg_1692, fig_6666666_879901_peg_2327, fig_6666666_879901_peg_1747, fig_6666666_879901_peg_2447, fig_6666666_879901_peg_2392, fig_6666666_879901_peg_2221, fig_6666666_879901_peg_310, fig_6666666_879901_peg_3062, fig_6666666_879901_peg_2395, fig_6666666_879901_peg_3047, fig_6666666_879901_peg_694, fig_6666666_879901_peg_1412, fig_6666666_879901_peg_1413, fig_6666666_879901_peg_1393, fig_6666666_879901_peg_545, fig_6666666_879901_peg_127, fig_6666666_879901_peg_126, fig_6666666_879901_peg_2723, fig_6666666_879901_peg_2722, fig_6666666_879901_peg_3165, fig_6666666_879901_peg_234, fig_6666666_879901_peg_1029, fig_6666666_879901_peg_1441, fig_6666666_879901_peg_3708, fig_6666666_879901_peg_257, fig_6666666_879901_peg_2610, fig_6666666_879901_peg_3780, fig_6666666_879901_peg_2542, fig_6666666_879901_peg_537, fig_6666666_879901_peg_160, fig_6666666_879901_peg_1387, fig_6666666_879901_peg_1963, fig_6666666_879901_peg_2659, fig_6666666_879901_peg_2771, fig_6666666_879901_peg_556, fig_6666666_879901_peg_2908, fig_6666666_879901_peg_1749, fig_6666666_879901_peg_1762, fig_6666666_879901_peg_3164, fig_6666666_879901_peg_1997, fig_6666666_879901_peg_229, fig_6666666_879901_peg_1818, fig_6666666_879901_peg_2442, fig_6666666_879901_peg_1989, fig_6666666_879901_peg_651, fig_6666666_879901_peg_1756, fig_6666666_879901_peg_2287, fig_6666666_879901_peg_3952, fig_6666666_879901_peg_3710, fig_6666666_879901_peg_693, fig_6666666_879901_peg_3304, fig_6666666_879901_peg_3540, fig_6666666_879901_peg_2534, fig_6666666_879901_peg_339, fig_6666666_879901_peg_1048, fig_6666666_879901_peg_2755, fig_6666666_879901_peg_1100, fig_6666666_879901_peg_214, fig_6666666_879901_peg_2549, fig_6666666_879901_peg_2550, fig_6666666_879901_peg_2548, fig_6666666_879901_peg_2551, fig_6666666_879901_peg_2079, fig_6666666_879901_peg_429, fig_6666666_879901_peg_2119, fig_6666666_879901_peg_60, fig_6666666_879901_peg_1123, fig_6666666_879901_peg_2232, fig_6666666_879901_peg_2757, fig_6666666_879901_peg_1705, fig_6666666_879901_peg_2161, fig_6666666_879901_peg_514, fig_6666666_879901_peg_665, fig_6666666_879901_peg_3190, fig_6666666_879901_peg_3028, fig_6666666_879901_peg_3030, fig_6666666_879901_peg_1733, fig_6666666_879901_peg_3064, fig_6666666_879901_peg_3063, fig_6666666_879901_peg_2989